Path2Models BMID000000142108: Propanoate metabolism
Organism: Bacteroides xylanisolvens XB1A
13 reactions and 15 genes.
The model assigns no subsystems; reactions are grouped by the KEGG pathway of their KEGG reaction, so a group may be only a fragment of its pathway. Arrows are two-way because the pipeline did not curate directions.

1. glycerone-phosphate phosphate-lyase (methylglyoxal-forming) (MNXR3520_i), EC 4.2.3.3
   methylglyoxal + phosphate <-> glycerone phosphate  (intracellular)
   Genes: BXY_11340

2. Propane-1,2-diol:NAD+ oxidoreductase (MNXR15004_i), EC 1.1.1.77
   H(+) + NADH(2-) + (S)-lactaldehyde <-> propane-1,2-diol + NAD(+)  (intracellular)
   Genes: BXY_48200

3. Acetyl-CoA:carbon-dioxide ligase (ADP-forming) (MNXR358_i), EC 6.4.1.2
   H(+) + malonyl-CoA(5-) + ADP + phosphate <-> acetyl-CoA(4-) + ATP + bicarbonate  (intracellular)
   Genes: BXY_14040 or BXY_44560

4. Propanoyl-CoA:carbon-dioxide ligase (ADP-forming) (MNXR4384_i), EC 6.4.1.3
   H(+) + (S)-methylmalonyl-CoA(5-) + ADP + phosphate <-> ATP + bicarbonate + propionyl-CoA(4-)  (intracellular)
   Genes: BXY_14020 or BXY_44570

5. propanoyl-CoA:phosphate propanoyltransferase (MNXR4501_i), EC 2.3.1.8, 2.3.1.n10
   CoA + propanoyl phosphate <-> propionyl-CoA(4-) + phosphate  (intracellular)
   Genes: BXY_29760

6. propanoyl-CoA:formate C-propanoyltransferase (MNXR3938_i), EC 2.3.1.54
   formate + propionyl-CoA(4-) <-> CoA + 2-oxobutanoate  (intracellular)
   Genes: BXY_40630

7. Propionyladenylate:CoA propionyltransferase (MNXR5630_i), EC 6.2.1.1, 6.2.1.17
   H(+) + AMP + propionyl-CoA(4-) <-> CoA + propanoyl-AMP(1-)  (intracellular)
   Genes: BXY_48060

8. ATP:propanoate adenylyltransferase (MNXR5887_i), EC 2.8.3.1, 6.2.1.1, 6.2.1.17
   H(+) + ATP + propionate <-> diphosphate(3-) + propanoyl-AMP(1-)  (intracellular)
   Genes: BXY_48060

9. ATP:propanoate phosphotransferase (MNXR4375_i), EC 2.7.2.1, 2.7.2.15
   ATP + propionate <-> propanoyl phosphate + ADP  (intracellular)
   Genes: BXY_29770

10. Succinate:CoA ligase (ADP-forming) (MNXR4958_i), EC 6.2.1.4, 6.2.1.5
   ADP + phosphate + succinyl-CoA(5-) <-> CoA + succinate(2-) + ATP  (intracellular)
   Genes: BXY_06120 or BXY_06130

11. Succinate:CoA ligase (GDP-forming) (MNXR55927_i), EC 6.2.1.4
   H(+) + CoA + succinate(2-) + GTP <-> GDP(2-) + phosphate + succinyl-CoA(5-)  (intracellular)
   Genes: BXY_06120 or BXY_06130

12. (R)-Methylmalonyl-CoA CoA-carbonylmutase (MNXR3604_i), EC 5.4.99.2
   succinyl-CoA(5-) <-> (R)-methylmalonyl-CoA(5-)  (intracellular)
   Genes: BXY_12020 or BXY_12030

13. Methylmalonyl-CoA epimerase (MNXR3601_i), EC 5.1.99.1
   (R)-methylmalonyl-CoA(5-) <-> (S)-methylmalonyl-CoA(5-)  (intracellular)
   Genes: BXY_46850